Pathway: Microbial metabolism in diverse environments - Brachyspira hampsonii
KEGG pathway bhp01120
Organism: Brachyspira hampsonii (Prokaryotes > Bacteria > Spirochaetota > Brachyspira)
The steps and any description are KEGG's general ones. This genome's genes are matched to them by orthology.
Class: Pathway map

[Pentose phosphate pathway, non-oxidative phase, fructose-6P => ribose-5P (module M00007, complete in this genome)]
1) D-Fructose 6-phosphate + D-Glyceraldehyde 3-phosphate <=> D-Erythrose 4-phosphate + D-Xylulose 5-phosphate (R01067, EC 2.2.1.1). Catalysed by transketolase: BHAMNSH16_12550, BHAMNSH16_12555.
2) D-Erythrose 4-phosphate + D-Fructose 6-phosphate <=> Sedoheptulose 7-phosphate + D-Glyceraldehyde 3-phosphate. Sedoheptulose 7-phosphate + D-Glyceraldehyde 3-phosphate <=> D-Erythrose 4-phosphate + D-Fructose 6-phosphate (R08575, EC 2.2.1.2). Catalysed by transaldolase: BHAMNSH16_08260.
3) Sedoheptulose 7-phosphate + D-Glyceraldehyde 3-phosphate <=> D-Ribose 5-phosphate + D-Xylulose 5-phosphate (R01641, EC 2.2.1.1). Catalysed by transketolase: BHAMNSH16_12550, BHAMNSH16_12555.
4) D-Xylulose 5-phosphate <=> D-Ribulose 5-phosphate. D-Ribulose 5-phosphate <=> D-Xylulose 5-phosphate (R01529, EC 5.1.3.1). Catalysed by ribulose-phosphate 3-epimerase: BHAMNSH16_12145.
5) D-Ribulose 5-phosphate <=> D-Ribose 5-phosphate. Reaction R01056. No gene is listed for this step.

[Phosphate acetyltransferase-acetate kinase pathway, acetyl-CoA => acetate (module M00579, complete in this genome)]
1) Acetyl-CoA <=> Acetyl phosphate. Acetyl-CoA + Orthophosphate <=> CoA + Acetyl phosphate (R00230, EC 2.3.1.8). Catalysed by phosphate acetyltransferase: BHAMNSH16_13645.
2) Acetyl phosphate <=> Acetate. ATP + Acetate <=> ADP + Acetyl phosphate (R00315, EC 2.7.2.1). Catalysed by acetate kinase: BHAMNSH16_01725.

[CAM (Crassulacean acid metabolism), light (module M00169, complete in this genome)]
1) (S)-Malate <=> Pyruvate + CO2. (S)-Malate + NADP+ <=> Pyruvate + CO2 + NADPH + H+ (R00216, EC 1.1.1.40). Catalysed by malate dehydrogenase (oxaloacetate-decarboxylating)(NADP+): BHAMNSH16_06305.
2) Pyruvate <=> Phosphoenolpyruvate. ATP + Pyruvate + Orthophosphate <=> AMP + Phosphoenolpyruvate + Diphosphate (R00206, EC 2.7.9.1). Catalysed by pyruvate, orthophosphate dikinase: BHAMNSH16_10555.

[Reductive pentose phosphate cycle (Calvin cycle) (module M00165, partly present)]
1) CO2 + D-Ribulose 1,5-bisphosphate <=> 3-Phospho-D-glycerate. Reaction R00024. No gene is listed for this step.
2) 3-Phospho-D-glycerate <=> 3-Phospho-D-glyceroyl phosphate. ATP + 3-Phospho-D-glycerate <=> ADP + 3-Phospho-D-glyceroyl phosphate (R01512, EC 2.7.2.3). Catalysed by phosphoglycerate kinase: BHAMNSH16_06920.
3) 3-Phospho-D-glyceroyl phosphate <=> D-Glyceraldehyde 3-phosphate. D-Glyceraldehyde 3-phosphate + Orthophosphate + NAD+ <=> 3-Phospho-D-glyceroyl phosphate + NADH + H+ (R01061, EC 1.2.1.12). Catalysed by glyceraldehyde 3-phosphate dehydrogenase (phosphorylating): BHAMNSH16_06915.
4) D-Glyceraldehyde 3-phosphate <=> Glycerone phosphate (R01015, EC 5.3.1.1). Catalysed by triosephosphate isomerase (TIM): BHAMNSH16_10245.
5) D-Glyceraldehyde 3-phosphate + Glycerone phosphate <=> D-Fructose 1,6-bisphosphate. D-Fructose 1,6-bisphosphate <=> Glycerone phosphate + D-Glyceraldehyde 3-phosphate (R01068, EC 4.1.2.13). Catalysed by fructose-bisphosphate aldolase, class II: BHAMNSH16_13040.
6) D-Fructose 1,6-bisphosphate <=> D-Fructose 6-phosphate. D-Fructose 1,6-bisphosphate + H2O <=> D-Fructose 6-phosphate + Orthophosphate (R00762, EC 3.1.3.11). Catalysed by fructose-1,6-bisphosphatase III: BHAMNSH16_06755.
7) D-Fructose 6-phosphate + D-Glyceraldehyde 3-phosphate <=> D-Erythrose 4-phosphate + D-Xylulose 5-phosphate. Reaction R01067 (BHAMNSH16_12550, BHAMNSH16_12555), as in step 1 of module M00007.
8) D-Erythrose 4-phosphate + Glycerone phosphate <=> Sedoheptulose 1,7-bisphosphate. Sedoheptulose 1,7-bisphosphate <=> Glycerone phosphate + D-Erythrose 4-phosphate (R01829, EC 4.1.2.13). Catalysed by fructose-bisphosphate aldolase, class II: BHAMNSH16_13040.
9) From the product of step 7: D-Erythrose 4-phosphate + D-Fructose 6-phosphate <=> Sedoheptulose 7-phosphate + D-Glyceraldehyde 3-phosphate. Reaction R08575 (BHAMNSH16_08260), as in step 2 of module M00007.
10) From the product of step 8: Sedoheptulose 1,7-bisphosphate <=> Sedoheptulose 7-phosphate. Reaction R01845. No gene is listed for this step.
11) Sedoheptulose 7-phosphate + D-Glyceraldehyde 3-phosphate <=> D-Ribose 5-phosphate + D-Xylulose 5-phosphate. Reaction R01641 (BHAMNSH16_12550, BHAMNSH16_12555), as in step 3 of module M00007.
12) D-Ribose 5-phosphate <=> D-Ribulose 5-phosphate. Reaction R01056. No gene is listed for this step.
13) From the product of step 11: D-Xylulose 5-phosphate <=> D-Ribulose 5-phosphate. Reaction R01529 (BHAMNSH16_12145), as in step 4 of module M00007.
14) D-Ribulose 5-phosphate <=> D-Ribulose 1,5-bisphosphate. Reaction R01523. No gene is listed for this step.

[Pentose phosphate pathway (Pentose phosphate cycle) (module M00004, partly present)]
1) beta-D-Glucose 6-phosphate <=> D-Glucono-1,5-lactone 6-phosphate. Reaction R02736 or R10907. No gene is listed for this step.
2) D-Glucono-1,5-lactone 6-phosphate <=> 6-Phospho-D-gluconate. Reaction R02035. No gene is listed for this step.
3) 6-Phospho-D-gluconate <=> D-Ribulose 5-phosphate. Reaction R01528 or R10221. No gene is listed for this step.
4) D-Ribulose 5-phosphate <=> D-Xylulose 5-phosphate. Reaction R01529 (BHAMNSH16_12145), as in step 4 of module M00007.
5) From the product of step 3: D-Ribulose 5-phosphate <=> D-Ribose 5-phosphate. Reaction R01056. No gene is listed for this step.
6) D-Ribose 5-phosphate + D-Xylulose 5-phosphate <=> Sedoheptulose 7-phosphate + D-Glyceraldehyde 3-phosphate. Reaction R01641 (BHAMNSH16_12550, BHAMNSH16_12555), as in step 3 of module M00007.
7) Sedoheptulose 7-phosphate + D-Glyceraldehyde 3-phosphate <=> D-Erythrose 4-phosphate + D-Fructose 6-phosphate. Reaction R08575 (BHAMNSH16_08260), as in step 2 of module M00007.
8) D-Erythrose 4-phosphate + D-Xylulose 5-phosphate <=> D-Fructose 6-phosphate + D-Glyceraldehyde 3-phosphate. Reaction R01067 (BHAMNSH16_12550, BHAMNSH16_12555), as in step 1 of module M00007.
9) D-Fructose 6-phosphate <=> alpha-D-Glucose 6-phosphate. alpha-D-Glucose 6-phosphate <=> D-Fructose 6-phosphate (R13199, EC 5.3.1.9). Catalysed by glucose-6-phosphate isomerase: BHAMNSH16_03710.
10) alpha-D-Glucose 6-phosphate <=> beta-D-Glucose 6-phosphate (R02739, EC 5.3.1.9). Catalysed by glucose-6-phosphate isomerase: BHAMNSH16_03710.

[Semi-phosphorylative Entner-Doudoroff pathway, gluconate => glycerate-3P (module M00308, partly present)]
1) D-Gluconic acid <=> 2-Dehydro-3-deoxy-D-gluconate. Reaction R01538. No gene is listed for this step.
2) 2-Dehydro-3-deoxy-D-gluconate <=> 2-Dehydro-3-deoxy-6-phospho-D-gluconate. ATP + 2-Dehydro-3-deoxy-D-gluconate <=> ADP + 2-Dehydro-3-deoxy-6-phospho-D-gluconate (R01541, EC 2.7.1.45). Catalysed by 2-dehydro-3-deoxygluconokinase: BHAMNSH16_00845.
3) 2-Dehydro-3-deoxy-6-phospho-D-gluconate <=> D-Glyceraldehyde 3-phosphate + Pyruvate (R05605, EC 4.1.2.14). Catalysed by 2-dehydro-3-deoxyphosphogluconate aldolase / (4S)-4-hydroxy-2-oxoglutarate aldolase: BHAMNSH16_04920.
4) D-Glyceraldehyde 3-phosphate <=> 3-Phospho-D-glyceroyl phosphate. Reaction R01061 (BHAMNSH16_06915), as in step 3 of module M00165.
5) 3-Phospho-D-glyceroyl phosphate <=> 3-Phospho-D-glycerate. Reaction R01512 (BHAMNSH16_06920), as in step 2 of module M00165.

[Further reactions]
- Fumarate <=> (S)-Malate. (S)-Malate <=> Fumarate + H2O (R01082, EC 4.2.1.2). Catalysed by fumarate hydratase subunit alpha: BHAMNSH16_06145; fumarate hydratase subunit beta: BHAMNSH16_06140.
- Acetoacetyl-CoA <=> Acetyl-CoA. 2 Acetyl-CoA <=> CoA + Acetoacetyl-CoA (R00238, EC 2.3.1.9). Catalysed by acetyl-CoA C-acetyltransferase: BHAMNSH16_06945, BHAMNSH16_12645.
- Acetyl-CoA <=> Pyruvate. 2 Reduced ferredoxin + Acetyl-CoA + CO2 + 2 H+ <=> 2 Oxidized ferredoxin + Pyruvate + CoA (R01196, EC 1.2.7.1, 1.2.7.11). Catalysed by pyruvate ferredoxin oxidoreductase alpha subunit: BHAMNSH16_08435; pyruvate ferredoxin oxidoreductase gamma subunit: BHAMNSH16_08440; 2-oxoglutarate/2-oxoacid ferredoxin oxidoreductase subunit alpha: BHAMNSH16_08375; 2-oxoglutarate/2-oxoacid ferredoxin oxidoreductase subunit beta: BHAMNSH16_08370.
- Pyruvate <=> Oxaloacetate. ATP + Pyruvate + HCO3- <=> ADP + Orthophosphate + Oxaloacetate (R00344, EC 6.4.1.1). Catalysed by pyruvate carboxylase subunit B: BHAMNSH16_14010.
- Succinyl-CoA <=> 2-Oxoglutarate. 2 Reduced ferredoxin + Succinyl-CoA + CO2 + 2 H+ <=> 2 Oxidized ferredoxin + 2-Oxoglutarate + CoA (R01197, EC 1.2.7.11, 1.2.7.3). Catalysed by 2-oxoglutarate/2-oxoacid ferredoxin oxidoreductase subunit alpha: BHAMNSH16_08375; 2-oxoglutarate/2-oxoacid ferredoxin oxidoreductase subunit beta: BHAMNSH16_08370; 2-oxoglutarate ferredoxin oxidoreductase subunit delta: BHAMNSH16_08380; 2-oxoglutarate ferredoxin oxidoreductase subunit gamma: BHAMNSH16_08365.
- 2-Oxoglutarate <=> L-Glutamate. L-Glutamate + NADP+ + H2O <=> 2-Oxoglutarate + Ammonia + NADPH + H+ (R00248, EC 1.4.1.4). Catalysed by glutamate dehydrogenase (NADP+): BHAMNSH16_01960.
- Glycine <=> L-Serine. 5,10-Methylenetetrahydrofolate + Glycine + H2O <=> Tetrahydrofolate + L-Serine (R00945, EC 2.1.2.1). Catalysed by glycine hydroxymethyltransferase: glyA (BHAMNSH16_04270).
- Hydroxypyruvate <=> D-Glycerate. D-Glycerate + NAD+ <=> Hydroxypyruvate + NADH + H+ (R01388, EC 1.1.1.29). Catalysed by glycerate dehydrogenase: BHAMNSH16_08965.
- D-Glycerate <=> 2-Phospho-D-glycerate. D-Glycerate + ATP <=> 2-Phospho-D-glycerate + ADP (R08572, EC 2.7.1.165). Catalysed by glycerate 2-kinase: BHAMNSH16_09315.
- 2-Phospho-D-glycerate <=> Phosphoenolpyruvate. 2-Phospho-D-glycerate <=> Phosphoenolpyruvate + H2O (R00658, EC 4.2.1.11). Catalysed by enolase 1/2/3: BHAMNSH16_07730.
- (3S)-3-Hydroxyadipyl-CoA <=> 3-Oxoadipyl-CoA. (3S)-3-Hydroxyadipyl-CoA + NAD+ <=> 3-Oxoadipyl-CoA + NADH + H+ (R06941, EC 1.1.1.157). Catalysed by 3-hydroxybutyryl-CoA dehydrogenase: BHAMNSH16_12655.
- Formate + Tetrahydrofolate <=> 10-Formyltetrahydrofolate. Tetrahydrofolate + Formate + ATP <=> ADP + Orthophosphate + 10-Formyltetrahydrofolate (R00943, EC 6.3.4.3). Catalysed by formate--tetrahydrofolate ligase: BHAMNSH16_04235.
- 10-Formyltetrahydrofolate <=> 5,10-Methenyltetrahydrofolate. 5,10-Methenyltetrahydrofolate + H2O <=> 10-Formyltetrahydrofolate + H+ (R01655, EC 3.5.4.9). Catalysed by methylenetetrahydrofolate dehydrogenase (NADP+) / methenyltetrahydrofolate cyclohydrolase: BHAMNSH16_07050.
- 5,10-Methenyltetrahydrofolate <=> 5,10-Methylenetetrahydrofolate. 5,10-Methylenetetrahydrofolate + NADP+ <=> 5,10-Methenyltetrahydrofolate + NADPH (R01220, EC 1.5.1.5). Catalysed by methylenetetrahydrofolate dehydrogenase (NADP+) / methenyltetrahydrofolate cyclohydrolase: BHAMNSH16_07050.
- L-Aspartate <=> 4-Phospho-L-aspartate. ATP + L-Aspartate <=> ADP + 4-Phospho-L-aspartate (R00480, EC 2.7.2.4). Catalysed by aspartate kinase: BHAMNSH16_06810.
- 4-Phospho-L-aspartate <=> L-Aspartate 4-semialdehyde. L-Aspartate 4-semialdehyde + Orthophosphate + NADP+ <=> 4-Phospho-L-aspartate + NADPH + H+ (R02291, EC 1.2.1.11). Catalysed by aspartate-semialdehyde dehydrogenase: BHAMNSH16_06510.
- Ascorbate <=> L-Ascorbate 6-phosphate. Protein N(pi)-phospho-L-histidine + Ascorbate <=> Protein histidine + L-Ascorbate 6-phosphate (R07671, EC 2.7.1.194). Catalysed by ascorbate PTS system EIIA or EIIAB component: BHAMNSH16_09765; ascorbate PTS system EIIB component: BHAMNSH16_01015.
- D-Galacturonate <=> D-Tagaturonate (R01983, EC 5.3.1.12). Catalysed by glucuronate isomerase: BHAMNSH16_04915.
- D-Fructose 6-phosphate <=> D-Fructose 1,6-bisphosphate. ATP + D-Fructose 6-phosphate <=> ADP + D-Fructose 1,6-bisphosphate (R00756, EC 2.7.1.11). Catalysed by 6-phosphofructokinase 1: BHAMNSH16_10640.
- Acetaldehyde <=> Acetate. Acetaldehyde + NAD+ + H2O <=> Acetate + NADH + H+ (R00710, EC 1.2.1.3). Catalysed by aldehyde dehydrogenase (NAD+): BHAMNSH16_00475.
- Glycolate <=> Glyoxylate. Glycolate + NAD+ <=> Glyoxylate + NADH + H+ (R00717, EC 1.1.1.29). Catalysed by glycerate dehydrogenase: BHAMNSH16_08965.
- Pyruvate <=> Phosphoenolpyruvate. ATP + Pyruvate <=> ADP + Phosphoenolpyruvate (R00200, EC 2.7.1.40). Catalysed by pyruvate kinase: BHAMNSH16_12190.
- (S)-3-Hydroxybutanoyl-CoA <=> Acetoacetyl-CoA. (S)-3-Hydroxybutanoyl-CoA + NADP+ <=> Acetoacetyl-CoA + NADPH + H+ (R01976, EC 1.1.1.157). Catalysed by 3-hydroxybutyryl-CoA dehydrogenase: BHAMNSH16_12655.
- Oxaloacetate <=> Phosphoenolpyruvate. GTP + Oxaloacetate <=> GDP + Phosphoenolpyruvate + CO2 (R00431, EC 4.1.1.32). Catalysed by phosphoenolpyruvate carboxykinase (GTP): BHAMNSH16_03540.
- Oxaloacetate <=> Phosphoenolpyruvate. ITP + Oxaloacetate <=> IDP + Phosphoenolpyruvate + CO2 (R00726, EC 4.1.1.32). Catalysed by phosphoenolpyruvate carboxykinase (GTP): BHAMNSH16_03540.
- 3-Phospho-D-glycerate <=> 3-Phosphonooxypyruvate. 3-Phospho-D-glycerate + NAD+ <=> 3-Phosphonooxypyruvate + NADH + H+ (R01513, EC 1.1.1.95). Catalysed by D-3-phosphoglycerate dehydrogenase / 2-oxoglutarate reductase: BHAMNSH16_00510.
- D-Ribose 5-phosphate <=> 5-Phospho-alpha-D-ribose 1-diphosphate. ATP + D-Ribose 5-phosphate <=> AMP + 5-Phospho-alpha-D-ribose 1-diphosphate (R01049, EC 2.7.6.1). Catalysed by ribose-phosphate pyrophosphokinase: BHAMNSH16_10820.
- Glutaconyl-1-CoA <=> Crotonoyl-CoA. Glutaconyl-1-CoA <=> Crotonoyl-CoA + CO2 (R03028, EC 1.3.8.6, 7.2.4.5). Catalysed by carboxybiotin decarboxylase: BHAMNSH16_08780, BHAMNSH16_14015; glutaconyl-CoA/methylmalonyl-CoA decarboxylase subunit gamma: BHAMNSH16_08775; glutaconyl-CoA/methylmalonyl-CoA decarboxylase subunit delta: BHAMNSH16_08770.
- L-Serine <=> O-Acetyl-L-serine. L-Serine + Acetyl-CoA <=> O-Acetyl-L-serine + CoA (R00586, EC 2.3.1.30). Catalysed by serine O-acetyltransferase: BHAMNSH16_00860.
- L-Serine <=> 5,10-Methylenetetrahydromethanopterin. L-Serine + 5,6,7,8-Tetrahydromethanopterin <=> 5,10-Methylenetetrahydromethanopterin + Glycine + H2O (R09099, EC 2.1.2.1). Catalysed by glycine hydroxymethyltransferase: glyA.
- 2-Phospho-D-glycerate <=> 3-Phospho-D-glycerate (R01518, EC 5.4.2.11). Catalysed by 2,3-bisphosphoglycerate-dependent phosphoglycerate mutase: gpmA (BHAMNSH16_07700).
- alpha-D-Glucose 6-phosphate <=> beta-D-Fructose 6-phosphate (R02740, EC 5.3.1.9). Catalysed by glucose-6-phosphate isomerase: BHAMNSH16_03710.
- L-Aspartate 4-semialdehyde <=> (2S,4S)-4-Hydroxy-2,3,4,5-tetrahydrodipicolinate. L-Aspartate 4-semialdehyde + Pyruvate <=> (2S,4S)-4-Hydroxy-2,3,4,5-tetrahydrodipicolinate + H2O (R10147, EC 4.3.3.7). Catalysed by 4-hydroxy-tetrahydrodipicolinate synthase: BHAMNSH16_09675.
- Ammonia <=> L-Glutamine. ATP + L-Glutamate + Ammonia <=> ADP + Orthophosphate + L-Glutamine (R00253, EC 6.3.1.2). Catalysed by glutamine synthetase: BHAMNSH16_00120.
- 3'-Phosphoadenylyl sulfate <=> Adenylyl sulfate. 3'-Phosphoadenylyl sulfate + H2O <=> Adenylyl sulfate + Orthophosphate (R00508, EC 3.1.3.7). Catalysed by bifunctional oligoribonuclease and PAP phosphatase NrnA: BHAMNSH16_01530.
- Hydrogen sulfide <=> Sulfur. Hydrogen sulfide + NAD+ <=> Sulfur + NADH + H+ (R10419, EC 1.8.1.18). Catalysed by CoA-dependent NAD(P)H sulfur oxidoreductase: BHAMNSH16_08620.
- Hydrogen sulfide <=> Sulfur. Hydrogen sulfide + NADP+ <=> Sulfur + NADPH + H+ (R10438, EC 1.8.1.18). Catalysed by CoA-dependent NAD(P)H sulfur oxidoreductase: BHAMNSH16_08620.
- Carbamoyl phosphate <=> Ammonia + CO2. ATP + Ammonia + HCO3- <=> ADP + Carbamoyl phosphate + H2O (R00150, EC 2.7.2.2). Catalysed by carbamate kinase: BHAMNSH16_01355.
- UDP-glucose <=> UDP-glucuronate. UDP-glucose + H2O + 2 NAD+ <=> UDP-glucuronate + 2 NADH + 2 H+ (R00286, EC 1.1.1.22). Catalysed by UDPglucose 6-dehydrogenase: BHAMNSH16_03160.
- O-Phospho-L-serine <=> L-Serine. O-Phospho-L-serine + H2O <=> L-Serine + Orthophosphate (R00582, EC 3.1.3.3). Catalysed by phosphoserine phosphatase: BHAMNSH16_00515.
- Ethanol <=> Acetaldehyde. Ethanol + NADP+ <=> Acetaldehyde + NADPH + H+ (R00746, EC 1.1.1.2). Catalysed by alcohol dehydrogenase (NADP+): BHAMNSH16_04830, BHAMNSH16_06325.
- D-Fructose 1-phosphate <=> Glycerone phosphate. D-Fructose 1-phosphate <=> Glycerone phosphate + D-Glyceraldehyde (R02568, EC 4.1.2.13). Catalysed by fructose-bisphosphate aldolase, class II: BHAMNSH16_13040.
- alpha-D-Glucose <=> beta-D-Glucose (R01602, EC 5.1.3.3). Catalysed by aldose 1-epimerase: BHAMNSH16_01185, BHAMNSH16_04845.
- beta-D-Glucose <=> beta-D-Glucose 6-phosphate. ATP + beta-D-Glucose <=> ADP + beta-D-Glucose 6-phosphate (R01600, EC 2.7.1.2). Catalysed by glucokinase: BHAMNSH16_00840.
- alpha-D-Glucose <=> alpha-D-Glucose 6-phosphate. ATP + alpha-D-Glucose <=> ADP + alpha-D-Glucose 6-phosphate (R01786, EC 2.7.1.2). Catalysed by glucokinase: BHAMNSH16_00840.
- D-Glucose 1-phosphate <=> alpha-D-Glucose 6-phosphate (R00959, EC 5.4.2.2). Catalysed by phosphoglucomutase: BHAMNSH16_04685.
- Butanoyl-CoA <=> Crotonoyl-CoA. Butanoyl-CoA + NAD+ <=> Crotonoyl-CoA + NADH + H+ (R01171, EC 1.3.1.44). Catalysed by enoyl-[acyl-carrier protein] reductase / trans-2-enoyl-CoA reductase (NAD+): BHAMNSH16_08595.
- Butanoyl-CoA <=> Crotonoyl-CoA. Butanoyl-CoA + FAD <=> FADH2 + Crotonoyl-CoA (R01175, EC 1.3.8.1). Catalysed by butyryl-CoA dehydrogenase: BHAMNSH16_08120.
- Benzoyl phosphate <=> Benzoate. Benzoyl phosphate + H2O <=> Benzoate + Orthophosphate (R01421, EC 3.6.1.7). Catalysed by acylphosphatase: BHAMNSH16_04590.
- D-Glucuronate <=> D-Fructuronate (R01482, EC 5.3.1.12). Catalysed by glucuronate isomerase: BHAMNSH16_04915.
- L-Homoserine <=> O-Phospho-L-homoserine. ATP + L-Homoserine <=> ADP + O-Phospho-L-homoserine (R01771, EC 2.7.1.39). Catalysed by homoserine kinase: BHAMNSH16_01055.
- O-Phospho-L-homoserine <=> L-Threonine. O-Phospho-L-homoserine + H2O <=> L-Threonine + Orthophosphate (R01466, EC 4.2.3.1). Catalysed by threonine synthase: BHAMNSH16_01060.
- L-Threonine <=> Glycine. L-Threonine <=> Glycine + Acetaldehyde (R00751, EC 4.1.2.48). Catalysed by threonine aldolase: BHAMNSH16_00055.
- L-Homoserine <=> L-Aspartate 4-semialdehyde. L-Homoserine + NAD+ <=> L-Aspartate 4-semialdehyde + NADH + H+ (R01773, EC 1.1.1.3). Catalysed by homoserine dehydrogenase: BHAMNSH16_13960.
- L-Homoserine <=> L-Aspartate 4-semialdehyde. L-Homoserine + NADP+ <=> L-Aspartate 4-semialdehyde + NADPH + H+ (R01775, EC 1.1.1.3). Catalysed by homoserine dehydrogenase: BHAMNSH16_13960.
- L-Homoserine <=> O-Succinyl-L-homoserine. Succinyl-CoA + L-Homoserine <=> CoA + O-Succinyl-L-homoserine (R01777, EC 2.3.1.46). Catalysed by homoserine O-acetyltransferase/O-succinyltransferase: BHAMNSH16_05660.
- (S)-Lactate <=> Pyruvate. (S)-Lactate + NAD+ <=> Pyruvate + NADH + H+ (R00703, EC 1.1.1.27). Catalysed by L-lactate dehydrogenase: BHAMNSH16_07000.
- D-Mannonate <=> D-Fructuronate. D-Mannonate + NAD+ <=> D-Fructuronate + NADH + H+ (R02454, EC 1.1.1.57). Catalysed by fructuronate reductase: BHAMNSH16_04905.
- LL-2,6-Diaminoheptanedioate <=> meso-2,6-Diaminoheptanedioate (R02735, EC 5.1.1.7). Catalysed by diaminopimelate epimerase: BHAMNSH16_02545.
- meso-2,6-Diaminoheptanedioate <=> L-Lysine. meso-2,6-Diaminoheptanedioate <=> L-Lysine + CO2 (R00451, EC 4.1.1.20). Catalysed by diaminopimelate decarboxylase: BHAMNSH16_02630.
- L-Fuculose 1-phosphate <=> (S)-Lactaldehyde + Glycerone phosphate. L-Fuculose 1-phosphate <=> Glycerone phosphate + (S)-Lactaldehyde (R02262, EC 4.1.2.17). Catalysed by L-fuculose-phosphate aldolase: BHAMNSH16_12745.
- D-Fructose <=> D-Fructose 1-phosphate. Protein N(pi)-phospho-L-histidine + D-Fructose <=> Protein histidine + D-Fructose 1-phosphate (R03232, EC 2.7.1.202). Catalysed by fructose PTS system EIIA component: BHAMNSH16_07165; fructose PTS system EIIBC or EIIC component: BHAMNSH16_02975.
- 2-Carboxy-2,5-dihydro-5-oxofuran-2-acetate <=> 2-Oxo-2,3-dihydrofuran-5-acetate. 2-Carboxy-2,5-dihydro-5-oxofuran-2-acetate <=> 2-Oxo-2,3-dihydrofuran-5-acetate + CO2 (R03470, EC 4.1.1.44). Catalysed by 4-carboxymuconolactone decarboxylase: BHAMNSH16_13325.
- 2,3,4,5-Tetrahydrodipicolinate <=> (2S,4S)-4-Hydroxy-2,3,4,5-tetrahydrodipicolinate. 2,3,4,5-Tetrahydrodipicolinate + NAD+ + H2O <=> (2S,4S)-4-Hydroxy-2,3,4,5-tetrahydrodipicolinate + NADH + H+ (R04198, EC 1.17.1.8). Catalysed by 4-hydroxy-tetrahydrodipicolinate reductase: BHAMNSH16_09680.
- 2,3,4,5-Tetrahydrodipicolinate <=> (2S,4S)-4-Hydroxy-2,3,4,5-tetrahydrodipicolinate. 2,3,4,5-Tetrahydrodipicolinate + NADP+ + H2O <=> (2S,4S)-4-Hydroxy-2,3,4,5-tetrahydrodipicolinate + NADPH + H+ (R04199, EC 1.17.1.8). Catalysed by 4-hydroxy-tetrahydrodipicolinate reductase: BHAMNSH16_09680.
- N-Succinyl-LL-2,6-diaminoheptanedioate <=> N-Succinyl-2-L-amino-6-oxoheptanedioate. N-Succinyl-LL-2,6-diaminoheptanedioate + 2-Oxoglutarate <=> N-Succinyl-2-L-amino-6-oxoheptanedioate + L-Glutamate (R04475, EC 2.6.1.17). Catalysed by acetylornithine/N-succinyldiaminopimelate aminotransferase: BHAMNSH16_00590.
- Chloroacetaldehyde <=> Chloroacetic acid. Chloroacetaldehyde + NAD+ + H2O <=> Chloroacetic acid + NADH + H+ (R05286, EC 1.2.1.3). Catalysed by aldehyde dehydrogenase (NAD+): BHAMNSH16_00475.
- trans-3-Chloroallyl aldehyde <=> trans-3-Chloroacrylic acid. trans-3-Chloroallyl aldehyde + H2O <=> trans-3-Chloroacrylic acid + 2 H+ (R05237, EC 1.2.1.3). Catalysed by aldehyde dehydrogenase (NAD+): BHAMNSH16_00475.
- cis-3-Chloroallyl aldehyde <=> cis-3-Chloroacrylic acid. cis-3-Chloroallyl aldehyde + H2O <=> cis-3-Chloroacrylic acid + 2 H+ (R05238, EC 1.2.1.3). Catalysed by aldehyde dehydrogenase (NAD+): BHAMNSH16_00475.
- D-Mannonate <=> 2-Dehydro-3-deoxy-D-gluconate. D-Mannonate <=> 2-Dehydro-3-deoxy-D-gluconate + H2O (R05606, EC 4.2.1.8). Catalysed by mannonate dehydratase: BHAMNSH16_04910.
- 2,4-Diamino-6-nitrotoluene <=> 2,4-Diamino-6-hydroxylaminotoluene (R08034, EC 1.2.7.1). Catalysed by pyruvate ferredoxin oxidoreductase alpha subunit: BHAMNSH16_08435; pyruvate ferredoxin oxidoreductase gamma subunit: BHAMNSH16_08440.

[Other genes on the map]
- BHAMNSH16_09100: cupin [K26933; EC 4.2.99.25]

[Modules complete in this genome]
- Pentose phosphate pathway, non-oxidative phase, fructose-6P => ribose-5P (M00007)
- Phosphate acetyltransferase-acetate kinase pathway, acetyl-CoA => acetate (M00579)
- CAM (Crassulacean acid metabolism), light (M00169)
- Sulfur reduction, sulfur => sulfide (M00986)

[Related pathways]
- Glycolysis / Gluconeogenesis; Citrate cycle (TCA cycle); Pentose phosphate pathway; Fructose and mannose metabolism; Ascorbate and aldarate metabolism; Purine metabolism; Glycine, serine and threonine metabolism; Lysine biosynthesis; Lysine degradation; Tyrosine metabolism; Phenylalanine metabolism; Benzoate degradation; Inositol phosphate metabolism; Pyruvate metabolism; Chloroalkane and chloroalkene degradation; Glyoxylate and dicarboxylate metabolism; Methane metabolism; Carbon fixation by Calvin cycle; Other carbon fixation pathways; Vitamin B6 metabolism; Nicotinate and nicotinamide metabolism; Nitrogen metabolism; Sulfur metabolism
